De Novo Triacylglycerol Biosynthesis TG(24:1(15Z)/22:4(7Z,10Z,13Z,16Z)/22:2(13Z,16Z)) (SMP0024028, PW024903)

Organism: Homo sapiens
Category: Metabolite Pathway / Metabolic

Summary:
A triglyceride (TG, triacylglycerol, TAG, or triacylglyceride) is an ester derived from glycerol and three fatty acids. Triglycerides are the main constituents of body fat in humans and other animals, as well as vegetable fat. They are also present in the blood to enable the bidirectional transference of adipose fat and blood glucose from the liver, and are a major component of human skin oils. (Wikipedia) De novo biosynthesis of triglycerides is also known as the phosphatidic acid pathway, and it is mainly associated with the liver and adipose tissue. All membrane-localized enzymes are coloured dark green in the image. First, dihydroxyacetone phosphate (or glycerone phosphate) from glycolysis is used by the cytosolic enzyme glycerol-3-phosphate dehydrogenase [NAD(+)] to synthesize sn-glycerol 3-phosphate. Second, the mitochondrial outer membrane enzyme glycerol-3-phosphate acyltransferase esterifies an acyl-group to the sn-1 position of sn-glycerol 3-phosphate to form 1-acyl-sn-glycerol 3-phosphate (lysophosphatidic acid or LPA). The next three steps are localized to the endoplasmic reticulum membrane. The enzyme 1-acyl-sn-glycerol-3-phosphate acyltransferase converts LPA into phosphatidic acid (1,2-diacyl-sn-glycerol 3-phosphate) by esterifying an acyl-group to the sn-2 position of the glycerol backbone. Next, magnesium-dependent phosphatidate phosphatase catalyzes the conversion of phosphatidic acid into diacylglycerol. Last, the enzyme diacylglycerol O-acyltransferase synthesizes triacylglycerol from diacylglycerol and a fatty acyl-CoA.

Proteins:
Glycerol-3-phosphate acyltransferase 1, mitochondrial (GPAM, Q9HCL2); Glycerol-3-phosphate dehydrogenase [NAD(+)], cytoplasmic (GPD1, P21695); 1-acyl-sn-glycerol-3-phosphate acyltransferase alpha (AGPAT1, Q99943); Diacylglycerol O-acyltransferase 1 (DGAT1, O75907); Phosphatidate phosphatase LPIN1 (LPIN1, Q14693)

Metabolites:
Adrenoyl-CoA; Coenzyme A; DG(24:1(15Z)/22:4(7Z,10Z,13Z,16Z)/0:0); Dihydroxyacetone phosphate; Docosadienoyl-CoA; Glycerol 3-phosphate; Hydrogen Ion; LPA(24:1(15Z)/0:0); NAD; NADH; Nervonoyl-CoA; PA(24:1(15Z)/22:4(7Z,10Z,13Z,16Z)); Phosphate; TG(24:1(15Z)/22:4(7Z,10Z,13Z,16Z)/22:2(13Z,16Z)); Water

Reactions:
1. NADH + Dihydroxyacetone phosphate + Hydrogen Ion => NAD + Glycerol 3-phosphate; catalyst: Glycerol-3-phosphate dehydrogenase [NAD(+)], cytoplasmic (GPD1)
2. Nervonoyl-CoA + Glycerol 3-phosphate => Coenzyme A + LPA(24:1(15Z)/0:0); catalyst: Glycerol-3-phosphate acyltransferase 1, mitochondrial (GPAM)
3. LPA(24:1(15Z)/0:0) + Adrenoyl-CoA => Coenzyme A + PA(24:1(15Z)/22:4(7Z,10Z,13Z,16Z)); catalyst: 1-acyl-sn-glycerol-3-phosphate acyltransferase alpha (AGPAT1)
4. Water + PA(24:1(15Z)/22:4(7Z,10Z,13Z,16Z)) => DG(24:1(15Z)/22:4(7Z,10Z,13Z,16Z)/0:0) + Phosphate; catalyst: Phosphatidate phosphatase LPIN1 (LPIN1)
5. DG(24:1(15Z)/22:4(7Z,10Z,13Z,16Z)/0:0) + Docosadienoyl-CoA => Coenzyme A + TG(24:1(15Z)/22:4(7Z,10Z,13Z,16Z)/22:2(13Z,16Z)); catalyst: Diacylglycerol O-acyltransferase 1 (DGAT1)

Linked pathways:
Glycolysis via Dihydroxyacetone phosphate

References:
PMID 18238778, PMID 21873652, PMID 16214399, PMID 8944226, PMID 24549054, PMID 7772607, PMID 14702039, PMID 17974005